Pentose phosphate pathway in Klebsiella pneumoniae UHKPC32
Subsystem of AGORA2 Klebsiella pneumoniae UHKPC32, a genome-scale metabolic model of Klebsiella pneumoniae UHKPC32, version 2.01. It holds 29 reactions and 62 genes.
Reactions are grouped by the subsystem they have in other AGORA2 strains.

1. Deoxyribokinase (DRBK), EC 2.7.1.15
   ATP + 2-deoxy-D-ribose → 2-deoxy-D-ribose 5-phosphate(2-) + ADP + H+  (cytoplasm)
   Genes: WP_002882537.1 or HK48_RS06480 or HK48_RS07785 or HK48_RS03200 or HK48_RS11945 or WP_004153884.1 or WP_002886941.1

2. 2-Deoxy-D-ribose-5-phosphate acetaldehyde-lyase (DRPAr), EC 4.1.2.4
   2-deoxy-D-ribose 5-phosphate(2-) ⇌ Acetaldehyde + Glyceraldehyde 3-phosphate  (cytoplasm)
   Genes: HK48_RS07655 or HK48_RS25585

3. Transaldolase (TALA), EC 2.2.1.2
   Glyceraldehyde 3-phosphate + Sedoheptulose 7-phosphate ⇌ D-Erythrose 4-phosphate + D-Fructose 6-phosphate  (cytoplasm)
   Genes: 1284822.3.2001_41.peg or 1284822.3.219_41.peg or 1284822.3.5422_41.peg

4. Sedoheptulose 1,7-bisphosphate D-glyceraldehyde-3-phosphate-lyase (FBA3), EC 4.1.2.13
   Sedoheptulose 1,7-bisphosphate ⇌ Dihydroxyacetone phosphate + D-Erythrose 4-phosphate  (cytoplasm)
   Genes: HK48_RS15585 or HK48_RS11940 or HK48_RS01380

5. Transketolase (TKT2), EC 2.2.1.1
   D-Erythrose 4-phosphate + D-xylulose 5-phosphate(2-) ⇌ D-Fructose 6-phosphate + Glyceraldehyde 3-phosphate  (cytoplasm)
   Genes: 1284822.3.2002_42.peg or 1284822.3.2305_42.peg or 1284822.3.3585_44.peg or 1284822.3.3586_43.peg or 1284822.3.4217_43.peg or 1284822.3.4218_44.peg

6. D-xylulose-5-phosphate:thiamin diphosphate glycolaldehydetransferase (TDPGAT)
   H+ + Thiamine diphosphate + D-xylulose 5-phosphate(2-) ⇌ alpha,beta-Dihydroxyethyl-ThDP + Glyceraldehyde 3-phosphate  (cytoplasm)
   Genes: WP_002891360.1

7. Transketolase (TKT1), EC 2.2.1.1
   alpha-D-Ribose 5-phosphate + D-xylulose 5-phosphate(2-) ⇌ Glyceraldehyde 3-phosphate + Sedoheptulose 7-phosphate  (cytoplasm)
   Genes: 1284822.3.2002_42.peg or 1284822.3.2305_42.peg or 1284822.3.3585_44.peg or 1284822.3.3586_43.peg or 1284822.3.4217_43.peg or 1284822.3.4218_44.peg

8. ATPSedoheptulose 7-phosphate 1-phosphotransferase (PFK_3), EC 2.7.1.11
   ATP + Sedoheptulose 7-phosphate → ADP + H+ + Sedoheptulose 1,7-bisphosphate  (cytoplasm)
   Genes: HK48_RS00150 or HK48_RS00300

9. 2-Deoxy-D-Ribose 1-Phosphate 1, 5-Phosphomutase Ec:5.4.2.7 (r0570)
   2-Deoxy-D-ribose 1-phosphate ⇌ 2-deoxy-D-ribose 5-phosphate(2-)  (cytoplasm)
   Genes: HK48_RS25595 or WP_004151380.1 or HK48_RS22610

10. D-Glucono-1,5-lactone lactonohydrolase (G15LACH), EC 3.1.1.17
   Gluconolactone + H2O ⇌ D-gluconate + H+  (cytoplasm)
   Genes: WP_002914112.1

11. gluconate 2-dehydrogenase (acceptor) (AC2DHOR), EC 1.1.99.3
   FAD + D-gluconate → 2-Dehydro-D-gluconate + FADH2  (cytoplasm)
   Genes: HK48_RS09075 or HK48_RS09080 or HK48_RS09070

12. D-gluconate:NAPD oxidoreductase (GLCNOXy), EC 1.1.1.215
   D-gluconate + NADP+ ⇌ 2-Dehydro-D-gluconate + H+ + NADPH  (cytoplasm)
   Genes: WP_002908285.1 or WP_002908287.1

13. Gluconate dehydratase (GLCND), EC 4.2.1.39
   D-gluconate → 2-Dehydro-3-deoxy-D-gluconate + H2O  (cytoplasm)
   Genes: WP_002917960.1

14. gluconokinase (GNK), EC 2.7.1.12
   ATP + D-gluconate → 6-Phospho-D-gluconate + ADP + H+  (cytoplasm)
   Genes: WP_002920775.1 or HK48_RS02675 or WP_002920775.1 or HK48_RS02675

15. 6-phosphogluconate dehydratase (EDD), EC 4.2.1.12
   6-Phospho-D-gluconate → 2-Dehydro-3-deoxy-D-gluconate 6-phosphate + H2O  (cytoplasm)
   Genes: 1284822.3.1071_2.peg

16. 2-dehydro-3-deoxy-phosphogluconate aldolase (EDA), EC 4.1.2.14
   2-Dehydro-3-deoxy-D-gluconate 6-phosphate → Glyceraldehyde 3-phosphate + Pyruvate  (cytoplasm)

17. Phosphogluconate Dehydrogenase (GND), EC 1.1.1.351, 1.1.1.44
   6-Phospho-D-gluconate + NADP+ → CO2 + NADPH + D-ribulose 5-phosphate(2-)  (cytoplasm)
   Genes: 1284822.3.5177_18.peg

18. Ribulose 5-Phosphate 3-Epimerase (RPE), EC 5.1.3.1
   D-ribulose 5-phosphate(2-) ⇌ D-xylulose 5-phosphate(2-)  (cytoplasm)
   Genes: HK48_RS07645 or WP_002920259.1 or HK48_RS24455 or HK48_RS02465 or WP_004152484.1 or HK48_RS01625

19. Ribose-5-Phosphate Isomerase (RPI), EC 5.3.1.6
   alpha-D-Ribose 5-phosphate ⇌ D-ribulose 5-phosphate(2-)  (cytoplasm)
   Genes: 1284822.3.2297_39.peg

20. glucose 6-phosphate dehydrogenase (G6PDH2)
   D-Glucose 6-phosphate + NADP+ → 6-phospho-D-glucono-1,5-lactone + H+ + NADPH  (cytoplasm)
   Genes: HK48_RS21565 or WP_002911427.1

21. 6-Phosphogluconolactonase (PGL), EC 3.1.1.31
   6-phospho-D-glucono-1,5-lactone + H2O → 6-Phospho-D-gluconate + H+  (cytoplasm)
   Genes: 1284822.3.4026_32.peg

22. Glucose dehydrogenase (ubiquinone-8 as acceptor), periplasmatic (GLCDepp)
   D-glucose [periplasm] + H2O [periplasm] + Ubiquinone-8 [cytoplasm] → D-gluconate [periplasm] + H+ [periplasm] + Ubiquinol-8 [cytoplasm]

23. ATP:Sedoheptulose 1-Phosphotransferase (HMR_9800), EC 2.7.1.3
   Sedoheptulose + ATP ⇌ Sedoheptulose 1-phosphate + ADP + H+  (cytoplasm)
   Genes: HK48_RS10035

24. Phosphopentomutase (PPM), EC 5.4.2.-, 5.4.2.2, 5.4.2.7
   alpha-D-Ribose 1-phosphate ⇌ alpha-D-Ribose 5-phosphate  (cytoplasm)
   Genes: WP_004151380.1 or HK48_RS25595 or HK48_RS22610

25. Phosphoribosylpyrophosphate Synthetase (PRPPS), EC 2.7.6.1
   ATP + alpha-D-Ribose 5-phosphate ⇌ AMP + H+ + 5-Phospho-alpha-D-ribose 1-diphosphate  (cytoplasm)
   Genes: WP_002910407.1 or HK48_RS13975 or WP_002915217.1

26. Ribokinase (RBK), EC 2.7.1.15
   ATP + D-ribose → ADP + H+ + alpha-D-Ribose 5-phosphate  (cytoplasm)
   Genes: HK48_RS06480 or WP_002882537.1 or WP_002886941.1 or WP_004153884.1 or HK48_RS11945 or HK48_RS07785 or HK48_RS03200

27. D-Ribulokinase (RBK_D), EC 2.7.1.47
   ATP + D-ribulose → ADP + H+ + D-ribulose 5-phosphate(2-)  (cytoplasm)
   Genes: WP_002912697.1 or WP_002888368.1 or HK48_RS26005 or HK48_RS01390 or WP_004151131.1 or HK48_RS01370

28. L-ribulokinase (L-ribulose) (RBK_L1), EC 2.7.1.16
   ATP + L-Ribulose → ADP + H+ + L-Ribulose 5-phosphate  (cytoplasm)
   Genes: HK48_RS26005 or WP_002888368.1 or WP_002912697.1

29. Xylulokinase (XYLK), EC 2.7.1.17
   ATP + D-xylulose → ADP + H+ + D-xylulose 5-phosphate(2-)  (cytoplasm)
   Genes: HK48_RS01415 or HK48_RS04655 or HK48_RS15050 or HK48_RS07660

Genes: HK48_RS09075, HK48_RS09080, HK48_RS09070, WP_002882537.1, HK48_RS06480, HK48_RS07785, HK48_RS03200, HK48_RS11945, WP_004153884.1, WP_002886941.1, HK48_RS07655, HK48_RS25585, 1284822.3.1071_2.peg, HK48_RS15585, HK48_RS11940, HK48_RS01380, WP_002914112.1, HK48_RS21565, WP_002911427.1, WP_002917960.1, WP_002908285.1, WP_002908287.1, 1284822.3.5177_18.peg, WP_002920775.1, HK48_RS02675, HK48_RS10035, HK48_RS00150, HK48_RS00300, 1284822.3.4026_32.peg, WP_004151380.1, HK48_RS25595, HK48_RS22610, WP_002910407.1, HK48_RS13975, WP_002915217.1, WP_002912697.1, WP_002888368.1, HK48_RS26005, HK48_RS01390, WP_004151131.1, HK48_RS01370, HK48_RS07645, WP_002920259.1, HK48_RS24455, HK48_RS02465, WP_004152484.1, HK48_RS01625, 1284822.3.2297_39.peg, 1284822.3.2001_41.peg, 1284822.3.219_41.peg, 1284822.3.5422_41.peg, WP_002891360.1, 1284822.3.2002_42.peg, 1284822.3.2305_42.peg, 1284822.3.3585_44.peg, 1284822.3.3586_43.peg, 1284822.3.4217_43.peg, 1284822.3.4218_44.peg, HK48_RS01415, HK48_RS04655, HK48_RS15050, HK48_RS07660